Pathway: Biosynthesis of nucleotide sugars - Fusarium oxysporum
KEGG pathway fox01250
Organism: Fusarium oxysporum (Eukaryotes > Fungi > Ascomycetes > Sordariomycetes)
Projected from a reference pathway through KEGG orthologs, so not all of it need apply to this organism.
Class: Pathway map

UDP-GlcNAc biosynthesis, eukaryotes, Fru-6P => UDP-GlcNAc (module M00892, complete in this genome)
1) D-Fructose 6-phosphate => D-Glucosamine 6-phosphate. L-Glutamine + D-Fructose 6-phosphate <=> L-Glutamate + D-Glucosamine 6-phosphate (R00768, EC 2.6.1.16). Catalysed by glutamine---fructose-6-phosphate transaminase (isomerizing): FOXG_00190.
2) D-Glucosamine 6-phosphate => N-Acetyl-D-glucosamine 6-phosphate. Acetyl-CoA + D-Glucosamine 6-phosphate <=> CoA + N-Acetyl-D-glucosamine 6-phosphate (R02058, EC 2.3.1.4). Catalysed by glucosamine-phosphate N-acetyltransferase: FOXG_03678, FOXG_03874.
3) N-Acetyl-D-glucosamine 6-phosphate <=> N-Acetyl-alpha-D-glucosamine 1-phosphate (R08193, EC 5.4.2.3). Catalysed by phosphoacetylglucosamine mutase: FOXG_00256.
4) N-Acetyl-alpha-D-glucosamine 1-phosphate => UDP-N-acetyl-alpha-D-glucosamine. UTP + N-Acetyl-alpha-D-glucosamine 1-phosphate <=> Diphosphate + UDP-N-acetyl-alpha-D-glucosamine (R00416, EC 2.7.7.23). Catalysed by UDP-N-acetylglucosamine/UDP-N-acetylgalactosamine diphosphorylase: FOXG_00832.

UDP-Glc biosynthesis, Glc => UDP-Glc (module M00549, complete in this genome)
1) alpha-D-Glucose => alpha-D-Glucose 6-phosphate. ATP + alpha-D-Glucose <=> ADP + alpha-D-Glucose 6-phosphate (R01786, EC 2.7.1.1). Catalysed by hexokinase: FOXG_00556, FOXG_02600, FOXG_03031, FOXG_03194, FOXG_12010.
2) alpha-D-Glucose 6-phosphate => D-Glucose 1-phosphate. D-Glucose 1-phosphate <=> alpha-D-Glucose 6-phosphate (R00959, EC 5.4.2.2). Catalysed by phosphoglucomutase: FOXG_00670.
3) D-Glucose 1-phosphate => UDP-glucose. UTP + D-Glucose 1-phosphate <=> Diphosphate + UDP-glucose (R00289, EC 2.7.7.9). Catalysed by UTP--glucose-1-phosphate uridylyltransferase: FOXG_00536.

GDP-Man biosynthesis, Man => GDP-Man (module M01015, complete in this genome)
1) D-Mannose => D-Mannose 6-phosphate. ATP + D-Mannose <=> ADP + D-Mannose 6-phosphate (R01326, EC 2.7.1.1). Catalysed by hexokinase: FOXG_00556, FOXG_02600, FOXG_03031, FOXG_03194, FOXG_12010.
2) D-Mannose 6-phosphate <=> D-Mannose 1-phosphate (R01818, EC 5.4.2.8). Catalysed by phosphomannomutase: FOXG_01689.
3) D-Mannose 1-phosphate => GDP-mannose. GTP + D-Mannose 1-phosphate <=> Diphosphate + GDP-mannose (R00885, EC 2.7.7.13). Catalysed by mannose-1-phosphate guanylyltransferase: FOXG_03030, FOXG_06420.

UDP-Gal biosynthesis, Gal => UDP-Gal (module M00554, complete in this genome)
1) alpha-D-Galactose => alpha-D-Galactose 1-phosphate. ATP + alpha-D-Galactose <=> ADP + alpha-D-Galactose 1-phosphate (R01092, EC 2.7.1.6). Catalysed by galactokinase: FOXG_11551.
2) alpha-D-Galactose 1-phosphate => UDP-alpha-D-galactose. UDP-glucose + alpha-D-Galactose 1-phosphate <=> D-Glucose 1-phosphate + UDP-alpha-D-galactose (R00955, EC 2.7.7.12). Catalysed by UDPglucose--hexose-1-phosphate uridylyltransferase: FOXG_09214.

UDP-GlcA/GalA biosynthesis, UDP-Glc => UDP-GlcA => UDP-GalA (module M00999, complete in this genome)
1) UDP-glucose => UDP-glucuronate. UDP-glucose + H2O + 2 NAD+ <=> UDP-glucuronate + 2 NADH + 2 H+ (R00286, EC 1.1.1.22). Catalysed by UDPglucose 6-dehydrogenase: FOXG_11398.
2) UDP-glucuronate <=> UDP-D-galacturonate (R01385, EC 5.1.3.6). Catalysed by UDP-glucuronate 4-epimerase: FOXG_18700.

UDP-Galf biosynthesis, UDP-Glc => UDP-Galf (module M01004, complete in this genome)
1) UDP-glucose <=> UDP-alpha-D-galactose (R00291, EC 5.1.3.2). Catalysed by UDP-glucose 4-epimerase: FOXG_02480, FOXG_09188.
2) UDP-alpha-D-galactose <=> UDP-alpha-D-galactofuranose (R00505, EC 5.4.99.9). Catalysed by UDP-galactopyranose mutase: FOXG_13703.

GDP-D-Rha4N biosynthesis, Fru-6P => GDP-D-Rha4N (module M01006, partly present)
1) D-Fructose 6-phosphate <=> D-Mannose 6-phosphate. D-Mannose 6-phosphate <=> D-Fructose 6-phosphate (R00772, EC 5.3.1.8). Catalysed by mannose-6-phosphate isomerase: FOXG_06401, FOXG_13733.
2) D-Mannose 6-phosphate => D-Mannose 1-phosphate. Reaction R01818 (FOXG_01689), as in step 2 of module M01015.
3) D-Mannose 1-phosphate => GDP-mannose. Reaction R00885 (FOXG_03030, FOXG_06420), as in step 3 of module M01015.
4) GDP-mannose => GDP-4-dehydro-6-deoxy-D-mannose. GDP-mannose <=> GDP-4-dehydro-6-deoxy-D-mannose + H2O (R00888, EC 4.2.1.47). Catalysed by GDPmannose 4,6-dehydratase: FOXG_18361.
5) GDP-4-dehydro-6-deoxy-D-mannose => GDP-4-amino-4,6-dideoxy-alpha-D-mannose. Reaction R10460. No gene is listed for this step.

UDP-L-Rha biosynthesis, UDP-Glc => UDP-L-Rha (module M01021, partly present)
1) UDP-glucose => UDP-4-dehydro-6-deoxy-D-glucose. Reaction R00293. No gene is listed for this step.
2) UDP-4-dehydro-6-deoxy-D-glucose <=> UDP-4-keto-rhamnose (R08704, EC 1.1.1.-, 5.1.3.-). Catalysed by 3,5-epimerase/4-reductase: FOXG_14692.
3) UDP-4-keto-rhamnose => UDP-L-rhamnose. UDP-4-keto-rhamnose + NADPH + H+ <=> UDP-L-rhamnose + NADP+ (R08705, EC 1.1.1.-). Catalysed by 3,5-epimerase/4-reductase: FOXG_14692.

Further reactions
  N-Acetyl-alpha-D-galactosamine 1-phosphate => UDP-N-acetyl-D-galactosamine. UTP + N-Acetyl-alpha-D-galactosamine 1-phosphate <=> Diphosphate + UDP-N-acetyl-D-galactosamine (R10183, EC 2.7.7.83). Catalysed by UDP-N-acetylglucosamine/UDP-N-acetylgalactosamine diphosphorylase: FOXG_00832.
  UDP-glucuronate => UDP-D-xylose. UDP-glucuronate <=> UDP-D-xylose + CO2 (R01384, EC 4.1.1.35). Catalysed by UDP-glucuronate decarboxylase: FOXG_10747.
  myo-Inositol => D-Glucuronate. myo-Inositol + Oxygen <=> D-Glucuronate + H2O (R01184, EC 1.13.99.1). Catalysed by inositol oxygenase: FOXG_10294.
  alpha-D-Glucose 6-phosphate <=> D-Fructose 6-phosphate (R13199, EC 5.3.1.9). Catalysed by glucose-6-phosphate isomerase: FOXG_07520.
  D-Fructose => D-Fructose 6-phosphate. ATP + D-Fructose <=> ADP + D-Fructose 6-phosphate (R00760, EC 2.7.1.1). Catalysed by hexokinase: FOXG_00556, FOXG_02600, FOXG_03031, FOXG_03194, FOXG_12010.
  D-Glucosamine => D-Glucosamine 6-phosphate. ATP + D-Glucosamine <=> ADP + D-Glucosamine 6-phosphate (R01961, EC 2.7.1.1). Catalysed by hexokinase: FOXG_00556, FOXG_02600, FOXG_03031, FOXG_03194, FOXG_12010.

Modules complete in this genome
  UDP-Glc biosynthesis, Glc => UDP-Glc (M00549)
  UDP-Gal biosynthesis, Gal => UDP-Gal (M00554)
  UDP-GlcNAc biosynthesis, eukaryotes, Fru-6P => UDP-GlcNAc (M00892)
  UDP-GlcA/GalA biosynthesis, UDP-Glc => UDP-GlcA => UDP-GalA (M00999)
  UDP-Galf biosynthesis, UDP-Glc => UDP-Galf (M01004)
  GDP-Man biosynthesis, Man => GDP-Man (M01015)
  GDP-Man biosynthesis, Fru-6P => GDP-Man (M01000)
